546.470 (emmamglass/ProbioticsAndWomensHealth): Butanoate metabolism
Organism: Citrobacter freundii
10 reactions and 9 genes.
The model file names no subsystems; reactions are grouped by the subsystem or pathway that their identifiers have in BiGG, VMH, KEGG or MetaCyc, so a group may be only a fragment of its pathway.
The model names genes by KEGG entries, such as bxi:BK049_07225. These are probably homologs, not this organism's own genes.

1. (R,R)-Butane-2,3-diol:NAD+ oxidoreductase, EC 1.1.1.4
   BDOH + NAD <-> ACTN + NADH + H+  (cytosol)
   Genes: bxi:BK049_07225

2. Acetoin:NAD+ oxidoreductase, EC 1.1.1.-, 1.1.1.304, 1.1.1.5
   ACTN + NAD <-> DTYL + NADH + H+  (cytosol)
   Genes: brj:BKD03_00600

3. (R)-Acetoin:NAD+ oxidoreductase, EC 1.1.1.303
   (-)-acetoin + NAD <-> DTYL + NADH + H+  (cytosol)
   Genes: bxi:BK049_07225

4. (S,S)-Butane-2,3-diol:NAD+ oxidoreductase, EC 1.1.1.76
   (S,S)-2,3-Butanediol + NAD <-> NADH + H+ + ACTN  (cytosol)
   Genes: brj:BKD03_00600

5. (R)-Malate:NAD+ oxidoreductase (decarboxylating), EC 1.1.1.83
   D-Malate + NAD <-> NADH + CO2 + Pyruvate  (cytosol)
   Genes: cbra:A6J81_06340

6. butanal dehydrogenase, EC 1.2.1.10, 1.2.1.57, 1.2.1.87
   Butanal + NAD + CoA <-> NADH + H+ + Butyryl-CoA  (cytosol)
   Genes: cfd:CFNIH1_11850 or cpot:FOB25_22285

7. Butanoyl-Coa:Phosphate Butanoyltransferase, EC 2.3.1.19
   Phosphate + Butyryl-CoA <-> Butanoylphosphate + CoA  (cytosol)
   Genes: gem:GM21_1110

8. Butanoyl-CoA:acetate CoA-transferase, EC 2.8.3.8
   Acetate + Butyryl-CoA <-> Butyrate + Acetyl-CoA  (cytosol)
   Genes: cyo:CD187_13345

9. RXN-8889, EC 2.8.3.-
   4-Hydroxybutanoate + Acetyl-CoA <-> 4-Hydroxybutyryl-CoA + Acetate  (cytosol)
   Genes: arf:AR1Y2_2846

10. 4-Hydroxybutanoate:NAD+ oxidoreductase, EC 1.1.1.61, 1.2.1.16
   NADH + H+ + 4-Oxobutanoate <-> NAD + 4-Hydroxybutanoate  (cytosol)
   Genes: cpar:CUC49_19980